# Quorum sensing - Mannheimia haemolytica USMARC_2286
KEGG pathway mhal02024
Organism: Mannheimia haemolytica USMARC_2286 (Prokaryotes > Bacteria > other Gammaproteobacteria > Mannheimia)
The steps and any description are KEGG's general ones. This genome's genes are matched to them by orthology.
Class: Cellular Processes > Cellular community - prokaryotes

Quorum sensing (QS) is a regulatory system that allows bacteria to share information about cell density and adjust gene expression accordingly. All QS bacteria produce and release chemical signal molecules called autoinducers (AIs) that increase in concentration as a function of cell density. The most commonly studied AIs belong to one of the following three categories: acylated homoserine lactones, also referred to as AI-1, used by Gram-negative bacteria; peptide signals, used by Gram-positive bacteria; and AI-2, used by both Gram-negative and Gram-positive bacteria. QS can be divided into at least 4 steps: production of AIs by the bacterial cell; release of AIs, either actively or passively, into the surrounding environment; recognition of AIs by specific receptors; and leading to changes in gene regulation once they exceed a threshold concentration. The processes controlled by QS include virulence, competence, conjugation, antibiotic production, motility, sporulation, and biofilm formation.

Interactions and regulation (reference wiring, genes placed by orthology):
* Key: -> activation, -| inhibition, => induced expression, =| repressed expression, --- binding, -+- dissociation, ..> indirect effect, -/- lost interaction, ... state change.
* N220_11280 [luxS] is linked to R-THMF (relation type not given)

Genes:
* N220_11280: S-ribosylhomocysteinase [K07173; EC 4.4.1.21]
* N220_12470: RNA-binding protein Hfq [K03666]
* N220_03410: anthranilate synthase subunit I [K01657; EC 4.1.3.27]
* N220_03405: anthranilate synthase subunit II [K01658; EC 4.1.3.27]
* N220_06980: phospho-2-dehydro-3-deoxyheptonate aldolase [K01626; EC 2.5.1.54]
* N220_10575: phospho-2-dehydro-3-deoxyheptonate aldolase [K01626; EC 2.5.1.54]
* N220_06700: amino acid ABC transporter [K01999]
* N220_04440: long-chain fatty acid--CoA ligase [K01897; EC 6.2.1.3]
* N220_10530: long-chain fatty acid--CoA ligase [K01897; EC 6.2.1.3]
* N220_01575: transcriptional regulator [K10914]
* N220_04270: riboflavin biosynthesis protein RibD [K11752; EC 3.5.4.26, 1.1.1.193]
* N220_12590: membrane protein [K09936]
* N220_02585: ABC transporter substrate-binding protein [K15580]
* oppB (N220_10940): peptide ABC transporter permease [K15581]
* N220_10945: peptide ABC transporter permease [K15582]
* oppD (N220_04745): peptide ABC transporter ATP-binding protein [K15583]
* N220_10950: peptide ABC transporter ATPase [K10823, K15583]
* N220_04750: peptide ABC transporter ATP-binding protein [K10823]
* N220_02280: ABC transporter substrate-binding protein [K02035]
* N220_09900: peptide ABC transporter substrate-binding protein [K02035]
* N220_02275: ABC transporter permease [K02033]
* N220_04510: ABC transporter permease [K02033]
* N220_02270: ABC transporter permease [K02034]
* N220_04505: ABC transporter [K02031]
* N220_02265: ABC transporter ATP-binding protein [K02031]
* N220_04500: ABC transporter [K02032]
* N220_13270: membrane protein insertase [K03217]
* N220_13205: preprotein translocase subunit SecE [K03073]
* N220_08655: preprotein translocase subunit SecG [K03075]
* secY (N220_01070): preprotein translocase subunit SecY [K03076]
* N220_03805: preprotein translocase subunit YajC [K03210]
* N220_09415: preprotein translocase subunit SecA [K03070; EC 7.4.2.8]
* N220_10880: cell division protein FtsY [K03110]
* N220_12045: preprotein translocase subunit SecB [K03071]
* N220_00775: signal recognition particle protein Srp54 [K03106; EC 3.6.5.4]
